G_Biosynthesis of unsaturated fatty acids in an organism or community that the file does not name
Subsystem of haeplu (asaldivar93/haematococcus_lacustris), a genome-scale metabolic model of an organism or community that the file does not name. It holds 12 reactions and 13 genes.

1. 3-oxoacyl-CoA synthase (18:0) (3OACOAS), EC 2.3.1.199
   Malonyl-CoA + Palmitoyl-CoA (n-C16:0CoA) → 3-Oxooctadecanoyl-CoA + CO2 + CoA  (cytoplasm)
   Genes: KAL6765111.1 or KAL6765858.1 or KAL6765867.1 or KAL6765870.1 or KAL6748112.1 or KAL6756254.1 or KAL6756254.1 or KAL6756254.1 or KAL6765111.1

2. 3-oxoacyl-CoA reductase (18:0) (3OACOAR), EC 1.1.1.330
   3-Oxooctadecanoyl-CoA + H+ + NADPH → 3-Hydroxyoctadecanoyl-CoA + NADP+  (cytoplasm)
   Genes: KAL6757345.1

3. 3-hydroxyacyl-CoA dehydratase (18:1(2E)) (ECOAH8), EC 4.2.1.134, 4.2.1.17
   3-Hydroxyoctadecanoyl-CoA → H2O + (2E)-Octadecenoyl-CoA  (cytoplasm)

4. trans-2-enoyl-CoA reductase (18:0) (NADPH) (ECOAR), EC 1.3.1, 1.3.1.38, 1.3.1.93
   H+ + NADPH + (2E)-Octadecenoyl-CoA → NADP+ + Stearoyl-CoA (n-C18:0CoA)  (cytoplasm)
   Genes: KAL6754237.1

5. stearoyl-CoA delta9-desaturase (COA1819ZD9DS), EC 1.14.19.1
   2 Ferrocytochrome b5 + 2 H+ + O2 + Stearoyl-CoA (n-C18:0CoA) → 2 Ferricytochrome b5 + 2 H2O + (9Z)-octadecenoyl-coa  (cytoplasm)
   Genes: KAL6753035.1

6. fatty-acyl-CoA hydrolase (18:1(9Z)) (FACOAE1819Z)
   H2O + (9Z)-octadecenoyl-coa → CoA + H+ + octadecenoate (18:1(9Z))  (cytoplasm)
   Genes: KAL6761760.1 or KAL6761760.1

7. stearoyl-CoA hydrolase (FACOAE180), EC 3.1.2.2
   H2O + Stearoyl-CoA (n-C18:0CoA) → CoA + H+ + octadecanoate (n-C18:0)  (cytoplasm)
   Genes: KAL6761760.1 or KAL6761760.1

8. palmitoyl-CoA hydrolase (16:0) (FACOAE160), EC 3.1.2.2, 3.1.2.22
   H2O + Palmitoyl-CoA (n-C16:0CoA) → CoA + H+ + Hexadecanoate (n-C16:0)  (cytoplasm)
   Genes: KAL6761760.1 or KAL6761760.1

9. linoleoyl-CoA hydrolase (18:2(9Z,12Z)) (FACOAE1829Z12Z), EC 3.1.2, 3.1.2.2
   H2O + linoleic coenzyme A → CoA + H+ + linoleic acid (all cis C18:2) n-6  (cytoplasm)
   Genes: KAL6761760.1 or KAL6761760.1

10. alpha-Linolenoyl-CoA hydrolase (18:3(9Z,12Z,15Z)) (FACOAE1839Z12Z15Z), EC 3.1.2.2
   H2O + alpha-Linolenoyl-CoA → CoA + H+ + alpha-Linolenic acid, C18:3, n-3  (cytoplasm)
   Genes: KAL6761760.1 or KAL6761760.1

11. Linoleoyl-CoA, hydrogen-donor:oxygen oxidoreductase (DESAT18_9)
   H+ + linoleic coenzyme A + NADH + O2 → 2 H2O + gamma-linolenoyl-CoA + NAD+  (cytoplasm)
   Genes: KAL6754070.1 or KAL6751287.1 or KAL6753410.1

12. gamma-Linolenoyl-CoA hydrolase (18:3(6Z,9Z,12Z)) (FACOAE1836Z9Z12Z), EC 3.1.2.2
   H2O + gamma-linolenoyl-CoA → CoA + H+ + gamma-linolenic acid  (cytoplasm)
   Genes: KAL6761760.1